Atrazine degradation in Thermus thermophilus (strain HB27 / ATCC BAA-163 / DSM 7039)
Subsystem of Path2Models BMID000000140556, a genome-scale metabolic model of Thermus thermophilus (strain HB27 / ATCC BAA-163 / DSM 7039). It holds 1 reaction and 1 gene.
The model assigns no subsystems; reactions are grouped by the KEGG pathway of their KEGG reaction, so a group may be only a fragment of its pathway. Arrows are two-way because the pipeline did not curate directions.

1. urea-1-carboxylate amidohydrolase, EC 3.5.1.54
   3 H(+) + urea-1-carboxylate + H2O ⇌ 2 CO(2) + 2 NH4(+)  (intracellular)
   Genes: MetaCyc_GCAT_637_MONOMER
   KEGG R00005